Diaphorobacter-nitroreducens (paromita98/RECONSTRUCTION-OF-GENOME-SCALE-METABOLIC-MODEL): 1,4-dichlorobenzene degradation
Organism: Diaphorobacter nitroreducens
15 reactions and 8 genes.

- H2O + 4-Carboxymethylenebut-2-en-4-olide → H+ + Maleylacetate in the cytosol. 4-Carboxymethylenebut-2-en-4-olide lactonohydrolase (EC 3.1.1.45), encoded by NZ_CP016278_1_86704_87459.
- H+ + NADH + Maleylacetate → NAD + 3-Oxoadipate in the cytosol. 3-oxoadipate:NAD+ oxidoreductase (EC 1.3.1.32), encoded by NZ_CP016278_1_1146172_1147626 or NZ_CP016278_1_1242320_1243795 or NZ_CP016278_1_2094797_2096215 or NZ_CP016278_1_2209637_2208204 or NZ_CP016278_1_470053_468872 or NZ_CP016278_1_747386_745956.
- H+ + NADPH + Maleylacetate → NADP + 3-Oxoadipate in the cytosol. 3-oxoadipate:NADP+ oxidoreductase (EC 1.3.1.32), encoded by NZ_CP016278_1_1146172_1147626 or NZ_CP016278_1_1242320_1243795 or NZ_CP016278_1_2094797_2096215 or NZ_CP016278_1_2209637_2208204 or NZ_CP016278_1_470053_468872 or NZ_CP016278_1_747386_745956.
- H2O + 5-Fluoromuconolactone ⇌ 2 H+ + Maleylacetate + F- in the cytosol. 5-fluoromuconolactone lactonohydrolase (EC 3.1.1.45), encoded by NZ_CP016278_1_86704_87459.
- H2O + 4-Fluoromuconolactone ⇌ 2 H+ + Maleylacetate + F- in the cytosol. 4-fluoromuconolactone lactonohydrolase (EC 3.1.1.45), encoded by NZ_CP016278_1_86704_87459.
- 3,5-Dichloro-2,5-dihydro-2-oxofuran-5-acetate ⇌ H+ + 2,4-Dichloro-cis,cis-muconate in the cytosol. 2,4-Dichloro-2,5-dihydro-5-oxofuran-2-acetate lyase (decyclizing) (EC 5.5.1.11), encoded by NZ_CP016278_1_3074499_3073384.
- 2,4-Dichloro-cis,cis-muconate ⇌ trans-2-Chlorodienelactone + Cl- in the cytosol. rxn03694 (EC 5.5.1.11), encoded by NZ_CP016278_1_3074499_3073384.
- H2O + Protoanemonin → H+ + cis-Acetylacrylate in the cytosol. Protoanemonin lactonohydrolase (EC 3.1.1.45), encoded by NZ_CP016278_1_86704_87459.
- H2O + cis-2-Chlorodienelactone → H+ + 2-Chloromaleylacetate in the cytosol. rxn03801 (EC 3.1.1.45), encoded by NZ_CP016278_1_86704_87459.
- H2O + 2,5-Dichloro-carboxymethylenebut-2-en-4-olide → H+ + 2,5-Dichloro-4-oxohex-2-enedioate in the cytosol. 4-carboxymethylenebut-2-en-4-olide lactonohydrolase (EC 3.1.1.45), encoded by NZ_CP016278_1_86704_87459.
- H2O + trans-4-Carboxymethylenebut-2-en-4-olide → H+ + Maleylacetate in the cytosol. 4-carboxymethylenebut-2-en-4-olide lactonohydrolase (EC 3.1.1.45), encoded by NZ_CP016278_1_86704_87459.
- H2O + 2,3,5-Trichlorodienelactone → H+ + 2,3,5-Trichloromaleylacetate in the cytosol. 2,3,5-trichlorodienelactone lactonohydrolase (EC 3.1.1.45), encoded by NZ_CP016278_1_86704_87459.
- H2O + 3-Chloro-2-methyldienelactone → H+ + 3-Chloro-2-methylmaleylacetate in the cytosol. dienelactone hydrolase (EC 3.1.1.45), encoded by NZ_CP016278_1_86704_87459.
- H2O + 2-Chloro-5-methyl-cis-dienelactone → H+ + 2-Chloro-5-methylmaleylacetate in the cytosol. dienelactone hydrolase (EC 3.1.1.45), encoded by NZ_CP016278_1_86704_87459.
- H+ + NADH + 5-Methylmaleylacetate → NAD + 2-Methyl-3-oxoadipate in the cytosol. maleylacetate reductase (EC 1.3.1.32), encoded by NZ_CP016278_1_1146172_1147626 or NZ_CP016278_1_1242320_1243795 or NZ_CP016278_1_2094797_2096215 or NZ_CP016278_1_2209637_2208204 or NZ_CP016278_1_470053_468872 or NZ_CP016278_1_747386_745956.